Cardiolipin Biosynthesis CL(16:0/22:5(7Z,10Z,13Z,16Z,19Z)/22:5(4Z,7Z,10Z,13Z,16Z)/16:0) (SMP0027427, PW028304)

Organism: Homo sapiens
Category: Metabolic

Description
Cardiolipin (CL) is an important component of the inner mitochondrial membrane where it constitutes about 20% of the total lipid composition. It is essential for the optimal function of numerous enzymes that are involved in mitochondrial energy metabolism. (Wikipedia) Cardiolipin biosynthesis occurs mainly in the mitochondria, but there also exists an alternative synthesis route for CDP-diacylglycerol that takes place in the endoplasmic reticulum. This second route may supplement this pathway. All membrane-localized enzymes are coloured dark green in the image. First, dihydroxyacetone phosphate (or glycerone phosphate) from glycolysis is used by the cytosolic enzyme glycerol-3-phosphate dehydrogenase [NAD(+)] to synthesize sn-glycerol 3-phosphate. Second, the mitochondrial outer membrane enzyme glycerol-3-phosphate acyltransferase esterifies an acyl-group to the sn-1 position of sn-glycerol 3-phosphate to form 1-acyl-sn-glycerol 3-phosphate (lysophosphatidic acid or LPA). Third, the enzyme 1-acyl-sn-glycerol-3-phosphate acyltransferase converts LPA into phosphatidic acid (PA or 1,2-diacyl-sn-glycerol 3-phosphate) by esterifying an acyl-group to the sn-2 position of the glycerol backbone. PA is then transferred to the inner mitochondrial membrane to continue cardiolipin synthesis. Fourth, magnesium-dependent phosphatidate cytidylyltransferase catalyzes the conversion of PA into CDP-diacylglycerol. Fifth, CDP-diacylglycerol--glycerol-3-phosphate 3-phosphatidyltransferase synthesizes phosphatidylglycerophosphate (PGP). Sixth, phosphatidylglycerophosphatase and protein-tyrosine phosphatase dephosphorylates PGP to form phosphatidylglycerol (PG). Last, cardiolipin synthase catalyzes the synthesis of cardiolipin by transferring a phosphatidyl group from a second CDP-diacylglycerol to PG. It requires a divalent metal cation cofactor.

Proteins
Phosphatidate cytidylyltransferase 2 (CDS2, O95674); Cardiolipin synthase (CRLS1, Q9UJA2); CDP-diacylglycerol--glycerol-3-phosphate 3-phosphatidyltransferase, mitochondrial (PGS1, Q32NB8); Glycerol-3-phosphate acyltransferase 1, mitochondrial (GPAM, Q9HCL2); Glycerol-3-phosphate dehydrogenase [NAD(+)], cytoplasmic (GPD1, P21695); Phosphatidylglycerophosphatase and protein-tyrosine phosphatase 1 (PTPMT1, Q8WUK0); 1-acyl-sn-glycerol-3-phosphate acyltransferase epsilon (AGPAT5, Q9NUQ2)

Metabolites
CDP-DG(16:0/22:5(7Z,10Z,13Z,16Z,19Z)); CDP-DG(22:5(4Z,7Z,10Z,13Z,16Z)/16:0); CL(16:0/22:5(7Z,10Z,13Z,16Z,19Z)/22:5(4Z,7Z,10Z,13Z,16Z)/16:0); Clupanodonoyl-CoA; Coenzyme A; Cytidine monophosphate; Cytidine triphosphate; Dihydroxyacetone phosphate; Glycerol 3-phosphate; Hydrogen Ion; LPA(16:0/0:0); NAD; NADH; PA(16:0/22:5(7Z,10Z,13Z,16Z,19Z)); PG(16:0/22:5(7Z,10Z,13Z,16Z,19Z)); PGP(16:0/22:5(7Z,10Z,13Z,16Z,19Z)); Palmityl-CoA; Phosphate; Pyrophosphate; Water

Reactions and transport
1. NADH + Dihydroxyacetone phosphate + Hydrogen Ion => NAD + Glycerol 3-phosphate; catalyst: Glycerol-3-phosphate dehydrogenase [NAD(+)], cytoplasmic (GPD1)
2. Palmityl-CoA + Glycerol 3-phosphate => Coenzyme A + LPA(16:0/0:0); catalyst: Glycerol-3-phosphate acyltransferase 1, mitochondrial (GPAM)
3. Clupanodonoyl-CoA + LPA(16:0/0:0) => Coenzyme A + PA(16:0/22:5(7Z,10Z,13Z,16Z,19Z)); catalyst: 1-acyl-sn-glycerol-3-phosphate acyltransferase epsilon (AGPAT5)
4. PA(16:0/22:5(7Z,10Z,13Z,16Z,19Z)) + Cytidine triphosphate => CDP-DG(16:0/22:5(7Z,10Z,13Z,16Z,19Z)) + Pyrophosphate; catalyst: Phosphatidate cytidylyltransferase 2 (CDS2); EC 2.7.7.41
5. CDP-DG(16:0/22:5(7Z,10Z,13Z,16Z,19Z)) + Glycerol 3-phosphate => Cytidine monophosphate + PGP(16:0/22:5(7Z,10Z,13Z,16Z,19Z)); catalyst: CDP-diacylglycerol--glycerol-3-phosphate 3-phosphatidyltransferase, mitochondrial (PGS1); EC 2.7.8.5
6. Water + PGP(16:0/22:5(7Z,10Z,13Z,16Z,19Z)) => PG(16:0/22:5(7Z,10Z,13Z,16Z,19Z)) + Phosphate; catalyst: Phosphatidylglycerophosphatase and protein-tyrosine phosphatase 1 (PTPMT1)
7. PG(16:0/22:5(7Z,10Z,13Z,16Z,19Z)) + CDP-DG(22:5(4Z,7Z,10Z,13Z,16Z)/16:0) => Cytidine monophosphate + CL(16:0/22:5(7Z,10Z,13Z,16Z,19Z)/22:5(4Z,7Z,10Z,13Z,16Z)/16:0); catalyst: Cardiolipin synthase (CRLS1)

Linked pathways
Glycolysis via Dihydroxyacetone phosphate

References
PMID 16678169, PMID 21173190, PMID 22409430, PMID 18238778, PMID 16460752, PMID 24549054, PMID 7772607, PMID 14702039, PMID 17974005